One subsystem of 2098.79 (emmamglass/Bacterial_Pathogens_GENRE_Database), a genome-scale metabolic model of Metamycoplasma hominis: 3 reactions.
The model file names no subsystems; reactions are grouped by the subsystem or pathway that their identifiers have in BiGG, VMH, KEGG or MetaCyc, so a group may be only a fragment of its pathway.

1. 1-(5-phospho-D-ribosyl)-AMP 1,6-hydrolase, EC 3.5.4.19
   H2O + Phosphoribosyl-AMP <=> phosphoribosylformiminoaicar-phosphate  (cytosol)

2. N-(5'-Phospho-D-Ribosylformimino)-5-Amino-1- (5''-Phospho-D-Ribosyl)-4-Imidazolecarboxamide Ketol-Isomerase, EC 5.3.1.16
   phosphoribosylformiminoaicar-phosphate <=> phosphoribulosylformimino-AICAR-phosphate  (cytosol)

3. L-Histidine Carboxy-Lyase (Histamine-Forming), EC 4.1.1.22, 4.1.1.28
   H+ + L-Histidine => Histamine + CO2  (cytosol)

Subsystem: Histidine metabolism